AGORA2 Pseudomonas aeruginosa M18: Fructose and mannose metabolism
Organism: Pseudomonas aeruginosa M18
20 reactions and 35 genes.
Reactions are grouped by the subsystem they have in other AGORA2 strains.

1. ATP:erythritol 4-phosphotransferase
   ATP + Erythritol <-> ADP + D-Erythritol 4-phosphate  (cytoplasm)
   Genes: WP_003122935.1 or WP_003092168.1 or PAM18_RS07220 or WP_003092161.1 or PAM18_RS07235

2. D-Fructose 1-Phosphate D-Glyceraldehyde-3-Phosphate-Lyase, EC 4.1.2.13
   D-Fructose 1-phosphate <-> Dihydroxyacetone phosphate + D-Glyceraldehyde  (cytoplasm)
   Genes: PAM18_RS02810
   Rhea 30854; KEGG R02568; MetaNetX MNXR99460

3. Rhamnulose-1-phosphate aldolase, EC 4.1.2.19
   L-Rhamnulose 1-phosphate <-> Dihydroxyacetone phosphate + (S)-lactaldehyde  (cytoplasm)
   Genes: PAM18_RS07065
   MetaNetX MNXR84117

4. Triokinase, EC 2.7.1.28
   ATP + D-Glyceraldehyde -> ADP + Glyceraldehyde 3-phosphate + H+  (cytoplasm)
   Genes: PAM18_RS20390
   KEGG R01059; MetaNetX MNXR104940

5. Fructose-2, 6-Bisphosphate 2-Phosphatase, EC 3.1.3.46
   beta-D-fructofuranose 2,6-bisphosphate(4-) + H2O -> D-Fructose 6-phosphate + phosphate  (cytoplasm)
   Genes: WP_003106611.1
   KEGG R02731; MetaNetX MNXR99466

6. ADP:D-fructose-6-phosphate 1-phosphotransferase
   ADP + D-Fructose 6-phosphate <-> AMP + D-Fructose 1,6-bisphosphate + H+  (cytoplasm)
   Genes: PAM18_RS15865 or WP_003450278.1

7. D-Fructose-6-phosphate D-erythrose-4-phosphate-lyase, EC 4.1.2.22
   D-Fructose 6-phosphate + phosphate -> Acetyl phosphate + D-Erythrose 4-phosphate + H2O  (cytoplasm)
   Genes: PAM18_RS07065
   MetaNetX MNXR84793

8. mannitol-1-phosphate 5-dehydrogenase, EC 1.1.1.17
   D-Mannitol 1-phosphate + NAD+ <-> D-Fructose 6-phosphate + H+ + NADH  (cytoplasm)
   MetaNetX MNXR83262

9. Mannose-6-Phosphate Isomerase, EC 5.3.1.8
   D-Mannose 6-phosphate <-> D-Fructose 6-phosphate  (cytoplasm)
   Genes: PAM18_RS14425 or PAM18_RS07390 or PAM18_RS13135 or PAM18_RS28490
   KEGG R01819; MetaNetX MNXR101382

10. Fucokinase, EC 2.7.1.52
   ATP + L-fucose -> ADP + L-Fucose 1-phosphate + H+  (cytoplasm)
   Genes: WP_014602625.1 or PAM18_RS07340
   MetaNetX MNXR99595

11. mannose-1-phosphate guanylyltransferase, EC 2.7.7.13
   GTP + H+ + D-Mannose 1-phosphate -> GDP-alpha-D-mannose(2-) + Diphosphate  (cytoplasm)
   Genes: WP_003117959.1 or WP_003117959.1
   Rhea 15232; KEGG R00885; MetaNetX MNXR101375

12. GDP-D-mannose:NAD+ 6-oxidoreductase, EC 1.1.1.132
   GDP-alpha-D-mannose(2-) + H2O + 2 NAD+ <-> GDP-D-mannuronate + 3 H+ + 2 NADH  (cytoplasm)
   Genes: PAM18_RS07445 or WP_003110461.1 or PAM18_RS07445 or WP_003110461.1
   MetaNetX MNXR6837

13. GDP-D-Mannose Dehydratase, EC 4.2.1.47
   GDP-alpha-D-mannose(2-) -> GDP-4-dehydro-6-deoxy-alpha-D-mannose(2-) + H2O  (cytoplasm)
   Genes: WP_003096890.1 or PAM18_RS28495 or PAM18_RS28500
   Rhea 23823; KEGG R00888; MetaNetX MNXR100377

14. Mannose-1-Phosphate Guanylyltransferase (GDP), EC 2.7.7.22
   GDP + H+ + D-Mannose 1-phosphate -> GDP-alpha-D-mannose(2-) + phosphate  (cytoplasm)
   Genes: PAM18_RS28490 or PAM18_RS07390 or PAM18_RS14425 or PAM18_RS14425 or PAM18_RS07390 or PAM18_RS28490
   Rhea 12908; KEGG R00883; MetaNetX MNXR101376

15. D-mannitol dehydrogenase, EC 1.1.1.67, 1.1.1.11
   D-Mannitol + NAD+ <-> D-Fructose + H+ + NADH  (cytoplasm)
   Genes: PAM18_RS13880
   MetaNetX MNXR79224

16. Hexokinase (D-Fructose:ATP), EC 2.7.1.1, 2.7.1.4
   ATP + D-Fructose -> ADP + D-Fructose 6-phosphate + H+  (cytoplasm)
   Genes: WP_003115002.1 or PAM18_RS13870
   KEGG R00867; MetaNetX MNXR100614

17. xylose isomerase, EC 5.3.1.5
   D-glucose <-> D-Fructose  (cytoplasm)
   Genes: PAM18_RS24780 or WP_003100194.1
   MetaNetX MNXR93649

18. mannitol:NAD+ 1-oxidoreductase
   D-Mannitol + NAD+ <-> H+ + D-Mannose + NADH  (cytoplasm)
   Genes: WP_003105368.1

19. Phosphomannomutase, EC 5.4.2.8
   D-Mannose 1-phosphate <-> D-Mannose 6-phosphate  (cytoplasm)
   Genes: WP_014603421.1 or PAM18_RS27805
   Rhea 11143; KEGG R01818; MetaNetX MNXR101729

20. salicylaldehyde:NAD+ oxidoreductase
   H2O + NAD+ + Salicylaldehyde <-> 2 H+ + NADH + Salicylic acid, o-Hydroxybenzoic acid  (cytoplasm)
   Genes: PAM18_RS09480 or PAM18_RS08515 or WP_003111187.1 or WP_003102868.1